One subsystem of Staphylococcus aureus subsp. aureus MSSA476 SEED model (ModelSEED/ProjectNotebooks), a genome-scale metabolic model of Staphylococcus aureus subsp. aureus MSSA476: 3 reactions and 5 genes.

1. L-Alanine:NAD+ oxidoreductase (deaminating), EC 1.4.1.1
   H2O + NAD + L-Alanine <-> NADH + NH3 + Pyruvate + H+  (cytosol)
   Genes: (peg.1622) or (peg.1367)

2. D-Alanine:2-oxoglutarate aminotransferase, EC 2.6.1.21
   2-Oxoglutarate + D-Alanine <-> Pyruvate + D-Glutamate  (cytosol)
   Genes: peg.1663

3. L-serine ammonia-lyase, EC 4.3.1.17
   L-Serine -> NH3 + Pyruvate  (cytosol)
   Genes: peg.2396 and peg.2396 and peg.2397

Subsystem: Pyruvate Alanine Serine Interconversions